Anthocyanin biosynthesis in Limosilactobacillus reuteri
Subsystem of Lactobacillus reuteri strain LTH2584 (Tjmoutinho/Lactobacillus), a genome-scale metabolic model of Limosilactobacillus reuteri. It holds 6 reactions and 1 gene.
The model file names no subsystems; reactions are grouped by the subsystem or pathway that their identifiers have in BiGG, VMH, KEGG or MetaCyc, so a group may be only a fragment of its pathway.

reaction | equation | compartment | EC | gene rule | PMID
hydroxycinnamoyl-CoA:anthocyanidin 3,5-diglucoside 5-O-glucoside-6'''-O-hydroxycinnamoyltransferase | 4-Coumaroyl-CoA + Pelargonin ⇌ CoA + Pelargonidin 3-O-beta-D-glucoside 5-O-(6-coumaroyl-beta-D-glucoside) | cytosol | 2.3.1.153 | 1598__SBML_DOTZSBML_DOT__peg_._394 | -
hydroxycinnamoyl-CoA:anthocyanidin 3,5-diglucoside 5-O-glucoside-6'''-O-hydroxycinnamoyltransferase | Caffeoyl-CoA + Cyanin ⇌ CoA + Cyanidin 3-glucoside 5-caffeoylglucoside | cytosol | 2.3.1.153 | 1598__SBML_DOTZSBML_DOT__peg_._394 | -
hydroxycinnamoyl-CoA:anthocyanidin 3,5-diglucoside 5-O-glucoside-6'''-O-hydroxycinnamoyltransferase | Caffeoyl-CoA + Delphin ⇌ CoA + Delphinidin 3-glucoside 5-caffoyl-glucoside | cytosol | 2.3.1.153 | 1598__SBML_DOTZSBML_DOT__peg_._394 | -
hydroxycinnamoyl-CoA:anthocyanidin 3,5-diglucoside 5-O-glucoside-6'''-O-hydroxycinnamoyltransferase | 4-Coumaroyl-CoA + Delphin ⇌ CoA + Delphinidin 3-O-beta-D-glucoside 5-O-(6-coumaroyl-beta-D-glucoside) | cytosol | 2.3.1.153 | 1598__SBML_DOTZSBML_DOT__peg_._394 | -
hydroxycinnamoyl-CoA:anthocyanidin 3,5-diglucoside 5-O-glucoside-6'''-O-hydroxycinnamoyltransferase | Caffeoyl-CoA + Pelargonin ⇌ CoA + Pelargonidin 3-glucoside 5-caffeoylglucoside | cytosol | 2.3.1.153 | 1598__SBML_DOTZSBML_DOT__peg_._394 | -
hydroxycinnamoyl-CoA:anthocyanidin 3,5-diglucoside 5-O-glucoside-6'''-O-hydroxycinnamoyltransferase | 4-Coumaroyl-CoA + Cyanin ⇌ CoA + Cyanidin 3-O-beta-D-glucoside 5-O-(6-coumaroyl-beta-D-glucoside) | cytosol | 2.3.1.153 | 1598__SBML_DOTZSBML_DOT__peg_._394 | -